A KEGG organism pathway
Organism: Paenibacillus polymyxa Sb3-1 (Prokaryotes > Bacteria > Bacilli > Paenibacillus)
Genes are placed on KEGG's reference pathway by orthology. The organism may not use every step.

Reaction sequence 1:
1) Acetyl-CoA <=> Acetyl phosphate. Acetyl-CoA + Orthophosphate <=> CoA + Acetyl phosphate (R00230, EC 2.3.1.8). Catalysed by putative phosphotransacetylase: RE92_02005.
2) Acetyl phosphate <=> Acetate. ATP + Acetate <=> ADP + Acetyl phosphate (R00315, EC 2.7.2.1). Catalysed by acetate kinase: RE92_22325.

Further reactions:
L-Alanine <=> Pyruvate. L-Alanine + NAD+ + H2O <=> Pyruvate + Ammonia + NADH + H+ (R00396, EC 1.4.1.1). Catalysed by alanine dehydrogenase: RE92_06615.

Name of this pathway: Taurine and hypotaurine metabolism - Paenibacillus polymyxa Sb3-1
KEGG pathway ppoy00430
Class: Metabolism > Metabolism of other amino acids

Modules complete in this genome:
Phosphate acetyltransferase-acetate kinase pathway, acetyl-CoA => acetate (M00579)
